A KEGG organism pathway
Organism: Rhizobium sp. BT03 (Prokaryotes > Bacteria > Alphaproteobacteria > Rhizobium)
The steps and any description are KEGG's general ones. This genome's genes are matched to them by orthology.
Only part of this genome's gene assignments is listed here. (part 1 of 2)

[Reaction sequence 1 (genes listed for only part of it)]
(1) Pyruvate <=> (S)-2-Acetolactate. (S)-2-Acetolactate + CO2 <=> 2 Pyruvate (R00226, EC 2.2.1.6). Catalysed by acetolactate synthase I/III small subunit: ilvN (QMO80_004107).
(2) (S)-2-Acetolactate <=> 3-Hydroxy-3-methyl-2-oxobutanoic acid (R05071, EC 1.1.1.86). Catalysed by ketol-acid reductoisomerase: ilvC (QMO80_004154).
(3) 3-Hydroxy-3-methyl-2-oxobutanoic acid <=> (R)-2,3-Dihydroxy-3-methylbutanoate. (R)-2,3-Dihydroxy-3-methylbutanoate + NADP+ <=> 3-Hydroxy-3-methyl-2-oxobutanoic acid + NADPH + H+ (R04440, EC 1.1.1.86). Catalysed by ketol-acid reductoisomerase: ilvC.
- Alternative to steps 2-3: (S)-2-Acetolactate => (R)-2,3-Dihydroxy-3-methylbutanoate. (R)-2,3-Dihydroxy-3-methylbutanoate + NADP+ <=> (S)-2-Acetolactate + NADPH + H+ (R04439, EC 1.1.1.86). Catalysed by ketol-acid reductoisomerase: ilvC.
(4) (R)-2,3-Dihydroxy-3-methylbutanoate <=> 3-Methyl-2-oxobutanoic acid. (R)-2,3-Dihydroxy-3-methylbutanoate <=> 3-Methyl-2-oxobutanoic acid + H2O (R04441, EC 4.2.1.9). Catalysed by dihydroxy-acid dehydratase: ilvD (QMO80_000870).
(5) 3-Methyl-2-oxobutanoic acid <=> L-Valine. Reaction R01214.
(6) New starting compound: 2-Oxobutanoate <=> (S)-2-Aceto-2-hydroxybutanoate. Pyruvate + 2-Oxobutanoate <=> (S)-2-Aceto-2-hydroxybutanoate + CO2 (R08648, EC 2.2.1.6). Catalysed by acetolactate synthase I/III small subunit: ilvN.
(7) (S)-2-Aceto-2-hydroxybutanoate <=> (R)-3-Hydroxy-3-methyl-2-oxopentanoate (R05069, EC 1.1.1.86). Catalysed by ketol-acid reductoisomerase: ilvC.
(8) (R)-3-Hydroxy-3-methyl-2-oxopentanoate <=> (R)-2,3-Dihydroxy-3-methylpentanoate. (R)-2,3-Dihydroxy-3-methylpentanoate + NADP+ <=> (R)-3-Hydroxy-3-methyl-2-oxopentanoate + NADPH + H+ (R05068, EC 1.1.1.86). Catalysed by ketol-acid reductoisomerase: ilvC.
(9) (R)-2,3-Dihydroxy-3-methylpentanoate <=> (S)-3-Methyl-2-oxopentanoic acid. (R)-2,3-Dihydroxy-3-methylpentanoate <=> (S)-3-Methyl-2-oxopentanoic acid + H2O (R05070, EC 4.2.1.9). Catalysed by dihydroxy-acid dehydratase: ilvD.
(10) (S)-3-Methyl-2-oxopentanoic acid <=> L-Isoleucine. Reaction R02199.

[Reaction sequence 2 (genes listed for only part of it)]
(1) 5-Phospho-alpha-D-ribose 1-diphosphate <=> 1-(5-Phospho-D-ribosyl)-ATP. 1-(5-Phospho-D-ribosyl)-ATP + Diphosphate <=> ATP + 5-Phospho-alpha-D-ribose 1-diphosphate (R01071, EC 2.4.2.17). Catalysed by ATP phosphoribosyltransferase: hisG (QMO80_001754); ATP phosphoribosyltransferase regulatory subunit: QMO80_001755.
(2) 1-(5-Phospho-D-ribosyl)-ATP <=> Phosphoribosyl-AMP. Reaction R04035.
(3) Phosphoribosyl-AMP <=> 5-(5-Phospho-D-ribosylaminoformimino)-1-(5-phosphoribosyl)-imidazole-4-carboxamide. Phosphoribosyl-AMP + H2O <=> 5-(5-Phospho-D-ribosylaminoformimino)-1-(5-phosphoribosyl)-imidazole-4-carboxamide (R04037, EC 3.5.4.19). Catalysed by phosphoribosyl-AMP cyclohydrolase: hisI (QMO80_000366).
(4) 5-(5-Phospho-D-ribosylaminoformimino)-1-(5-phosphoribosyl)-imidazole-4-carboxamide <=> N-(5'-Phospho-D-1'-ribulosylformimino)-5-amino-1-(5''-phospho-D-ribosyl)-4-imidazolecarboxamide (R04640, EC 5.3.1.16). Catalysed by phosphoribosylformimino-5-aminoimidazole carboxamide ribotide isomerase: hisA (QMO80_002598).
(5) N-(5'-Phospho-D-1'-ribulosylformimino)-5-amino-1-(5''-phospho-D-ribosyl)-4-imidazolecarboxamide <=> D-erythro-1-(Imidazol-4-yl)glycerol 3-phosphate. N-(5'-Phospho-D-1'-ribulosylformimino)-5-amino-1-(5''-phospho-D-ribosyl)-4-imidazolecarboxamide + L-Glutamine <=> D-erythro-1-(Imidazol-4-yl)glycerol 3-phosphate + 1-(5'-Phosphoribosyl)-5-amino-4-imidazolecarboxamide + L-Glutamate (R04558, EC 4.3.2.10). Catalysed by imidazole glycerol-phosphate synthase subunit HisF: hisF (QMO80_002599); imidazole glycerol-phosphate synthase subunit HisH: hisH (QMO80_002595).
(6) D-erythro-1-(Imidazol-4-yl)glycerol 3-phosphate <=> 3-(Imidazol-4-yl)-2-oxopropyl phosphate. D-erythro-1-(Imidazol-4-yl)glycerol 3-phosphate <=> 3-(Imidazol-4-yl)-2-oxopropyl phosphate + H2O (R03457, EC 4.2.1.19). Catalysed by imidazoleglycerol-phosphate dehydratase: hisB (QMO80_002593).
(7) 3-(Imidazol-4-yl)-2-oxopropyl phosphate <=> L-Histidinol phosphate. Reaction R03243.
(8) L-Histidinol phosphate <=> L-Histidinol. L-Histidinol phosphate + H2O <=> L-Histidinol + Orthophosphate (R03013, EC 3.1.3.15). Catalysed by histidinol-phosphatase: hisN (QMO80_003299).
(9) L-Histidinol <=> L-Histidinal. L-Histidinol + NAD+ <=> L-Histidinal + NADH + H+ (R03012, EC 1.1.1.23). Catalysed by histidinol dehydrogenase: hisD (QMO80_001986).
(10) L-Histidinal <=> L-Histidine. L-Histidinal + H2O + NAD+ <=> L-Histidine + NADH + H+ (R01163, EC 1.1.1.23). Catalysed by histidinol dehydrogenase: hisD.

[Reaction sequence 3 (genes listed for only part of it)]
(1) D-Glyceraldehyde 3-phosphate + Pyruvate <=> 1-Deoxy-D-xylulose 5-phosphate. Pyruvate + D-Glyceraldehyde 3-phosphate <=> 1-Deoxy-D-xylulose 5-phosphate + CO2 (R05636, EC 2.2.1.7). Catalysed by 1-deoxy-D-xylulose-5-phosphate synthase: dxs (QMO80_001661).
(2) 1-Deoxy-D-xylulose 5-phosphate <=> 2-C-Methyl-D-erythritol 4-phosphate. 2-C-Methyl-D-erythritol 4-phosphate + NADP+ <=> 1-Deoxy-D-xylulose 5-phosphate + NADPH + H+ (R05688, EC 1.1.1.267). Catalysed by 1-deoxy-D-xylulose-5-phosphate reductoisomerase: dxr (QMO80_002965).
(3) 2-C-Methyl-D-erythritol 4-phosphate <=> 4-(Cytidine 5'-diphospho)-2-C-methyl-D-erythritol. Reaction R05633.
(4) 4-(Cytidine 5'-diphospho)-2-C-methyl-D-erythritol <=> 2-Phospho-4-(cytidine 5'-diphospho)-2-C-methyl-D-erythritol. Reaction R05634.
(5) 2-Phospho-4-(cytidine 5'-diphospho)-2-C-methyl-D-erythritol <=> 2-C-Methyl-D-erythritol 2,4-cyclodiphosphate. Reaction R05637.
(6) 2-C-Methyl-D-erythritol 2,4-cyclodiphosphate <=> 1-Hydroxy-2-methyl-2-butenyl 4-diphosphate. 2-C-Methyl-D-erythritol 2,4-cyclodiphosphate + 2 Reduced ferredoxin <=> 1-Hydroxy-2-methyl-2-butenyl 4-diphosphate + H2O + 2 Oxidized ferredoxin (R08689, EC 1.17.7.1). Catalysed by (E)-4-hydroxy-3-methylbut-2-enyl-diphosphate synthase: ispG (QMO80_002742). Alternatively: 1-Hydroxy-2-methyl-2-butenyl 4-diphosphate + H2O + Oxidized flavodoxin <=> 2-C-Methyl-D-erythritol 2,4-cyclodiphosphate + Reduced flavodoxin (R10859, EC 1.17.7.3). Catalysed by (E)-4-hydroxy-3-methylbut-2-enyl-diphosphate synthase: ispG.
(7) 1-Hydroxy-2-methyl-2-butenyl 4-diphosphate <=> Isopentenyl diphosphate. 1-Hydroxy-2-methyl-2-butenyl 4-diphosphate + 2 Reduced ferredoxin + 2 H+ <=> Isopentenyl diphosphate + 2 Oxidized ferredoxin + H2O (R05884, EC 1.17.7.4). Catalysed by 4-hydroxy-3-methylbut-2-en-1-yl diphosphate reductase: ispH (QMO80_001607).
(8) Isopentenyl diphosphate <=> Dimethylallyl diphosphate (R01123, EC 5.3.3.2). Catalysed by isopentenyl-diphosphate Delta-isomerase: fni (QMO80_005588).

[Reaction sequence 4]
(1) D-Glucose 1-phosphate <=> ADP-glucose. ATP + D-Glucose 1-phosphate <=> Diphosphate + ADP-glucose (R00948, EC 2.7.7.27). Catalysed by glucose-1-phosphate adenylyltransferase: glgC (QMO80_003273).
(2) ADP-glucose <=> Amylose. ADP-glucose + Amylose <=> ADP + Amylose (R02421, EC 2.4.1.21). Catalysed by starch synthase: glgA (QMO80_003272).
(3) Amylose <=> Starch (R02110, EC 2.4.1.18). Catalysed by 1,4-alpha-glucan branching enzyme: glgB (QMO80_003274), glgB (QMO80_004566).
(4) Starch <=> Maltodextrin. Starch + n H2O <=> (n+1) Maltodextrin (R11261, EC 3.2.1.68). Catalysed by isoamylase: glgX (QMO80_005397).
(5) Maltodextrin <=> 1-alpha-D-[(1->4)-alpha-D-Glucosyl](n-1)-alpha-D-glucopyranoside (R01824, EC 5.4.99.15). Catalysed by (1->4)-alpha-D-glucan 1-alpha-D-glucosylmutase: treY (QMO80_005229).
(6) 1-alpha-D-[(1->4)-alpha-D-Glucosyl](n-1)-alpha-D-glucopyranoside <=> alpha,alpha-Trehalose. 1-alpha-D-[(1->4)-alpha-D-Glucosyl](n-1)-alpha-D-glucopyranoside + H2O <=> alpha,alpha-Trehalose + Maltodextrin (R11256, EC 3.2.1.141). Catalysed by maltooligosyltrehalose trehalohydrolase: treZ (QMO80_004584).

[Reaction sequence 5 (genes listed for only part of it)]
(1) Acetyl-CoA + Oxaloacetate <=> Citrate. Citrate + CoA <=> Acetyl-CoA + H2O + Oxaloacetate (R00351, EC 2.3.3.1). Catalysed by citrate synthase: gltA (QMO80_000619).
(2) Citrate <=> cis-Aconitate. Citrate <=> cis-Aconitate + H2O (R01325, EC 4.2.1.3). Catalysed by aconitate hydratase A / 2-methylisocitrate dehydratase: acnA (QMO80_001416), acnA (QMO80_002850).
(3) cis-Aconitate <=> Isocitrate. Isocitrate <=> cis-Aconitate + H2O (R01900, EC 4.2.1.3). Catalysed by aconitate hydratase A / 2-methylisocitrate dehydratase: acnA.
(4) Isocitrate <=> Glyoxylate. Isocitrate <=> Succinate + Glyoxylate (R00479, EC 4.1.3.1). Catalysed by isocitrate/methylisocitrate lyase: aceA (QMO80_001848).
(5) Acetyl-CoA + Glyoxylate => (S)-Malate. Reaction R00472 or R00473 then R10612.
(6) (S)-Malate <=> Oxaloacetate. (S)-Malate + NAD+ <=> Oxaloacetate + NADH + H+ (R00342, EC 1.1.1.37). Catalysed by malate dehydrogenase: mdh (QMO80_002907).

[Reaction sequence 6 (genes listed for only part of it)]
(1) Phosphoenolpyruvate + D-Erythrose 4-phosphate <=> 2-Dehydro-3-deoxy-D-arabino-heptonate 7-phosphate. Reaction R01826.
(2) 2-Dehydro-3-deoxy-D-arabino-heptonate 7-phosphate <=> 3-Dehydroquinate. 2-Dehydro-3-deoxy-D-arabino-heptonate 7-phosphate <=> 3-Dehydroquinate + Orthophosphate (R03083, EC 4.2.3.4). Catalysed by 3-dehydroquinate synthase: aroB (QMO80_003030).
(3) 3-Dehydroquinate <=> 3-Dehydroshikimate. Reaction R03084.
(4) 3-Dehydroshikimate <=> Shikimate. Reaction R02413.
(5) Shikimate <=> Shikimate 3-phosphate. ATP + Shikimate <=> ADP + Shikimate 3-phosphate (R02412, EC 2.7.1.71). Catalysed by shikimate kinase: QMO80_003029.
(6) Shikimate 3-phosphate <=> 5-O-(1-Carboxyvinyl)-3-phosphoshikimate. Phosphoenolpyruvate + Shikimate 3-phosphate <=> Orthophosphate + 5-O-(1-Carboxyvinyl)-3-phosphoshikimate (R03460, EC 2.5.1.19). Catalysed by 3-phosphoshikimate 1-carboxyvinyltransferase: aroA (QMO80_001688).
(7) 5-O-(1-Carboxyvinyl)-3-phosphoshikimate <=> Chorismate. 5-O-(1-Carboxyvinyl)-3-phosphoshikimate <=> Chorismate + Orthophosphate (R01714, EC 4.2.3.5). Catalysed by chorismate synthase: aroC (QMO80_001630).

[Reaction sequence 7]
(1) 3-Methyl-2-oxobutanoic acid + Acetyl-CoA <=> alpha-Isopropylmalate. alpha-Isopropylmalate + CoA <=> Acetyl-CoA + 3-Methyl-2-oxobutanoic acid + H2O (R01213, EC 2.3.3.13). Catalysed by 2-isopropylmalate synthase: cimA (QMO80_001157), leuA (QMO80_003826).
(2) alpha-Isopropylmalate <=> (2R,3S)-3-Isopropylmalate. alpha-Isopropylmalate <=> 2-Isopropylmaleate + H2O (R03968, EC 4.2.1.33). Catalysed by 3-isopropylmalate/(R)-2-methylmalate dehydratase large subunit: leuC (QMO80_002829); 3-isopropylmalate/(R)-2-methylmalate dehydratase small subunit: leuD (QMO80_002678). Then: (2R,3S)-3-Isopropylmalate <=> 2-Isopropylmaleate + H2O (R04001, EC 4.2.1.33). Catalysed by 3-isopropylmalate/(R)-2-methylmalate dehydratase large subunit: leuC; 3-isopropylmalate/(R)-2-methylmalate dehydratase small subunit: leuD.
(3) (2R,3S)-3-Isopropylmalate => 4-Methyl-2-oxopentanoate. (2R,3S)-3-Isopropylmalate + NAD+ <=> (2S)-2-Isopropyl-3-oxosuccinate + NADH + H+ (R04426, EC 1.1.1.85). Catalysed by 3-isopropylmalate dehydrogenase: leuB (QMO80_002676). Then: 4-Methyl-2-oxopentanoate + CO2 <=> (2S)-2-Isopropyl-3-oxosuccinate (R01652). Non-enzymatic.

[Reaction sequence 8]
(1) D-Glucose 1-phosphate <=> dTDP-glucose. dTTP + D-Glucose 1-phosphate <=> Diphosphate + dTDP-glucose (R02328, EC 2.7.7.24). Catalysed by glucose-1-phosphate thymidylyltransferase: rfbA (QMO80_001066), rfbA (QMO80_001816).
(2) dTDP-glucose <=> dTDP-4-oxo-6-deoxy-D-glucose. dTDP-glucose <=> dTDP-4-oxo-6-deoxy-D-glucose + H2O (R06513, EC 4.2.1.46). Catalysed by dTDP-glucose 4,6-dehydratase: rfbB (QMO80_001064), rfbB (QMO80_001795).
(3) dTDP-4-oxo-6-deoxy-D-glucose <=> dTDP-4-dehydro-beta-L-rhamnose (R06514, EC 5.1.3.13). Catalysed by dTDP-4-dehydrorhamnose 3,5-epimerase: rfbC (QMO80_001063), rfbC (QMO80_002353).
(4) dTDP-4-dehydro-beta-L-rhamnose <=> dTDP-L-rhamnose. dTDP-L-rhamnose + NADP+ <=> dTDP-4-dehydro-beta-L-rhamnose + NADPH + H+ (R02777, EC 1.1.1.133). Catalysed by dTDP-4-dehydrorhamnose reductase: rfbD (QMO80_001065).

[Reaction sequence 9 (genes listed for only part of it)]
(1) Chorismate <=> Anthranilate. Reaction R00985 or R00986.
(2) Anthranilate <=> N-(5-Phospho-D-ribosyl)anthranilate. Reaction R01073.
(3) N-(5-Phospho-D-ribosyl)anthranilate <=> 1-(2-Carboxyphenylamino)-1-deoxy-D-ribulose 5-phosphate (R03509, EC 5.3.1.24). Catalysed by phosphoribosylanthranilate isomerase: QMO80_002621.
(4) 1-(2-Carboxyphenylamino)-1-deoxy-D-ribulose 5-phosphate <=> Indoleglycerol phosphate. 1-(2-Carboxyphenylamino)-1-deoxy-D-ribulose 5-phosphate <=> Indoleglycerol phosphate + CO2 + H2O (R03508, EC 4.1.1.48). Catalysed by indole-3-glycerol phosphate synthase: trpC (QMO80_000394).
(5) Indoleglycerol phosphate <=> L-Tryptophan. L-Serine + Indoleglycerol phosphate <=> L-Tryptophan + D-Glyceraldehyde 3-phosphate + H2O (R02722, EC 4.2.1.20). Catalysed by tryptophan synthase alpha chain: trpA (QMO80_002619).

[Reaction sequence 10 (genes listed for only part of it)]
(1) Dimethylallyl diphosphate + Isopentenyl diphosphate <=> Geranyl diphosphate. Dimethylallyl diphosphate + Isopentenyl diphosphate <=> Diphosphate + Geranyl diphosphate (R01658, EC 2.5.1.1). Catalysed by farnesyl diphosphate synthase: QMO80_002744.
(2) Geranyl diphosphate + Isopentenyl diphosphate <=> trans,trans-Farnesyl diphosphate. Geranyl diphosphate + Isopentenyl diphosphate <=> Diphosphate + trans,trans-Farnesyl diphosphate (R02003, EC 2.5.1.10). Catalysed by farnesyl diphosphate synthase: QMO80_002744.
(3) trans,trans-Farnesyl diphosphate + Isopentenyl diphosphate <=> Geranylgeranyl diphosphate. Reaction R02061.

[Reaction sequence 11 (genes listed for only part of it)]
(1) L-Glutamate <=> L-Glutamyl-tRNA(Glu). tRNA(Glu) + L-Glutamate + ATP <=> L-Glutamyl-tRNA(Glu) + Diphosphate + AMP (R05578, EC 6.1.1.17). Catalysed by glutamyl-tRNA synthetase: gltX (QMO80_003206).
(2) L-Glutamyl-tRNA(Glu) <=> (S)-4-Amino-5-oxopentanoate. Reaction R04109.
(3) (S)-4-Amino-5-oxopentanoate <=> 5-Aminolevulinate. Reaction R02272.
(4) 5-Aminolevulinate <=> Porphobilinogen. 2 5-Aminolevulinate <=> Porphobilinogen + 2 H2O (R00036, EC 4.2.1.24). Catalysed by porphobilinogen synthase: hemB (QMO80_001074).
(5) Porphobilinogen <=> Hydroxymethylbilane. 4 Porphobilinogen + H2O <=> Hydroxymethylbilane + 4 Ammonia (R00084, EC 2.5.1.61). Catalysed by hydroxymethylbilane synthase: hemC (QMO80_002894).
(6) Hydroxymethylbilane <=> Uroporphyrinogen III. Reaction R03165.
(7) Uroporphyrinogen III <=> Coproporphyrinogen III. Uroporphyrinogen III <=> Coproporphyrinogen III + 4 CO2 (R03197, EC 4.1.1.37). Catalysed by uroporphyrinogen decarboxylase: hemE (QMO80_002641).
(8) Coproporphyrinogen III <=> Protoporphyrinogen IX. Coproporphyrinogen III + Oxygen <=> Protoporphyrinogen IX + 2 CO2 + 2 H2O (R03220, EC 1.3.3.3). Catalysed by coproporphyrinogen III oxidase: hemF (QMO80_003844). Alternatively: Coproporphyrinogen III + 2 S-Adenosyl-L-methionine <=> Protoporphyrinogen IX + 2 CO2 + 2 L-Methionine + 2 5'-Deoxyadenosine (R06895, EC 1.3.98.3). Catalysed by oxygen-independent coproporphyrinogen III oxidase: hemN (QMO80_005601), hemN (QMO80_005635).
(9) Protoporphyrinogen IX => Protoporphyrin. Protoporphyrinogen IX + 3 Acceptor <=> Protoporphyrin + 3 Reduced acceptor (R12605, EC 1.3.99.-). Catalysed by protoporphyrinogen IX oxidase: hemJ (QMO80_002642).
(10) Protoporphyrin <=> Heme. Protoporphyrin + Fe2+ <=> Heme + 2 H+ (R00310, EC 4.98.1.1). Catalysed by protoporphyrin/coproporphyrin ferrochelatase: hemH (QMO80_003319).

[Reaction sequence 12 (genes listed for only part of it)]
(1) L-Aspartate <=> 4-Phospho-L-aspartate. ATP + L-Aspartate <=> ADP + 4-Phospho-L-aspartate (R00480, EC 2.7.2.4). Catalysed by aspartate kinase: QMO80_003112.
(2) 4-Phospho-L-aspartate <=> L-Aspartate 4-semialdehyde. Reaction R02291.
(3) L-Aspartate 4-semialdehyde <=> (2S,4S)-4-Hydroxy-2,3,4,5-tetrahydrodipicolinate. Reaction R10147.
(4) (2S,4S)-4-Hydroxy-2,3,4,5-tetrahydrodipicolinate <=> 2,3,4,5-Tetrahydrodipicolinate. 2,3,4,5-Tetrahydrodipicolinate + NAD+ + H2O <=> (2S,4S)-4-Hydroxy-2,3,4,5-tetrahydrodipicolinate + NADH + H+ (R04198, EC 1.17.1.8). Catalysed by 4-hydroxy-tetrahydrodipicolinate reductase: dapB (QMO80_002418), dapB (QMO80_004310). Alternatively: 2,3,4,5-Tetrahydrodipicolinate + NADP+ + H2O <=> (2S,4S)-4-Hydroxy-2,3,4,5-tetrahydrodipicolinate + NADPH + H+ (R04199, EC 1.17.1.8). Catalysed by 4-hydroxy-tetrahydrodipicolinate reductase: dapB.
(5) 2,3,4,5-Tetrahydrodipicolinate <=> LL-2,6-Diaminoheptanedioate. Reaction R07613.
(6) LL-2,6-Diaminoheptanedioate <=> meso-2,6-Diaminoheptanedioate (R02735, EC 5.1.1.7). Catalysed by diaminopimelate epimerase: dapF (QMO80_002840), dapF (QMO80_005772).
(7) meso-2,6-Diaminoheptanedioate <=> L-Lysine. meso-2,6-Diaminoheptanedioate <=> L-Lysine + CO2 (R00451, EC 4.1.1.20). Catalysed by diaminopimelate decarboxylase: lysA (QMO80_003059).

[Reaction sequence 13 (genes listed for only part of it)]
(1) Chorismate <=> 4-Hydroxybenzoate. Reaction R01302.
(2) 4-Hydroxybenzoate + all-trans-Polyprenyl diphosphate <=> 4-Hydroxy-3-polyprenylbenzoate. all-trans-Polyprenyl diphosphate + 4-Hydroxybenzoate <=> 4-Hydroxy-3-polyprenylbenzoate + Diphosphate (R05000, EC 2.5.1.39). Catalysed by 4-hydroxybenzoate polyprenyltransferase: ubiA (QMO80_001678), ubiA (QMO80_004321).
(3) 4-Hydroxy-3-polyprenylbenzoate <=> 2-Polyprenylphenol. Reaction R04985.
(4) 2-Polyprenylphenol <=> 2-Polyprenyl-6-hydroxyphenol. Reaction R08768.
(5) 2-Polyprenyl-6-hydroxyphenol <=> 2-Polyprenyl-6-methoxyphenol. 2-Polyprenyl-6-hydroxyphenol + S-Adenosyl-L-methionine <=> 2-Polyprenyl-6-methoxyphenol + S-Adenosyl-L-homocysteine (R08769, EC 2.1.1.222). Catalysed by 2-polyprenyl-6-hydroxyphenyl methylase / 3-demethylubiquinone-9 3-methyltransferase: ubiG (QMO80_003111).
(6) 2-Polyprenyl-6-methoxyphenol <=> 2-Methoxy-6-all-trans-polyprenyl-1,4-benzoquinol. Reaction R12658.
(7) 2-Methoxy-6-all-trans-polyprenyl-1,4-benzoquinol <=> 5-Methoxy-2-methyl-3-(all-trans-polyprenyl)benzene-1,4-diol. S-Adenosyl-L-methionine + 2-Methoxy-6-all-trans-polyprenyl-1,4-benzoquinol <=> S-Adenosyl-L-homocysteine + 5-Methoxy-2-methyl-3-(all-trans-polyprenyl)benzene-1,4-diol (R09737, EC 2.1.1.201). Catalysed by demethylmenaquinone methyltransferase / 2-methoxy-6-polyprenyl-1,4-benzoquinol methylase: ubiE (QMO80_002221).
(8) 5-Methoxy-2-methyl-3-(all-trans-polyprenyl)benzene-1,4-diol <=> 3-Demethylubiquinol. 5-Methoxy-2-methyl-3-(all-trans-polyprenyl)benzene-1,4-diol + Reduced acceptor + Oxygen <=> 3-Demethylubiquinol + Acceptor + H2O (R12067, EC 1.14.99.60). Catalysed by 3-demethoxyubiquinol 3-hydroxylase: QMO80_004318.
(9) 3-Demethylubiquinol <=> Ubiquinol. S-Adenosyl-L-methionine + 3-Demethylubiquinol <=> S-Adenosyl-L-homocysteine + Ubiquinol (R12657, EC 2.1.1.64). Catalysed by 2-polyprenyl-6-hydroxyphenyl methylase / 3-demethylubiquinone-9 3-methyltransferase: ubiG.

[Reaction sequence 14 (genes listed for only part of it)]
(1) L-Glutamyl-tRNA(Glu) <=> (S)-4-Amino-5-oxopentanoate. Reaction R04109.
(2) (S)-4-Amino-5-oxopentanoate <=> 5-Aminolevulinate. Reaction R02272.
(3) 5-Aminolevulinate <=> Porphobilinogen. Reaction R00036 (hemB), as in step 4 of reaction sequence 11.
(4) Porphobilinogen <=> Hydroxymethylbilane. Reaction R00084 (hemC), as in step 5 of reaction sequence 11.
(5) Hydroxymethylbilane <=> Uroporphyrinogen III. Reaction R03165.
(6) Uroporphyrinogen III <=> Precorrin 2. 2 S-Adenosyl-L-methionine + Uroporphyrinogen III <=> 2 S-Adenosyl-L-homocysteine + Precorrin 2 (R03194, EC 2.1.1.107). Catalysed by uroporphyrin-III C-methyltransferase / precorrin-2 dehydrogenase / sirohydrochlorin ferrochelatase: cysG (QMO80_000574); uroporphyrin-III C-methyltransferase: cobA (QMO80_000062).
(7) Precorrin 2 <=> Sirohydrochlorin. Precorrin 2 + NAD+ <=> Sirohydrochlorin + NADH + H+ (R03947, EC 1.3.1.76). Catalysed by uroporphyrin-III C-methyltransferase / precorrin-2 dehydrogenase / sirohydrochlorin ferrochelatase: cysG.
(8) Sirohydrochlorin <=> Siroheme. Siroheme + 2 H+ <=> Fe2+ + Sirohydrochlorin (R02864, EC 4.99.1.4). Catalysed by uroporphyrin-III C-methyltransferase / precorrin-2 dehydrogenase / sirohydrochlorin ferrochelatase: cysG.

[Reaction sequence 15 (genes listed for only part of it)]
(1) Ammonia <=> L-Glutamine. ATP + L-Glutamate + Ammonia <=> ADP + Orthophosphate + L-Glutamine (R00253, EC 6.3.1.2). Catalysed by glutamine synthetase: glnT (QMO80_005137).
(2) L-Glutamine <=> Carbamoyl phosphate. 2 ATP + L-Glutamine + HCO3- + H2O <=> 2 ADP + Orthophosphate + L-Glutamate + Carbamoyl phosphate (R00575, EC 6.3.5.5). Catalysed by carbamoyl-phosphate synthase large subunit: carB (QMO80_003920); carbamoyl-phosphate synthase small subunit: carA (QMO80_003926).
(3) Carbamoyl phosphate <=> L-Citrulline. Reaction R01398.
(4) L-Citrulline <=> N-(L-Arginino)succinate. ATP + L-Citrulline + L-Aspartate <=> AMP + Diphosphate + N-(L-Arginino)succinate (R01954, EC 6.3.4.5). Catalysed by argininosuccinate synthase: QMO80_004324.
(5) N-(L-Arginino)succinate <=> L-Arginine. N-(L-Arginino)succinate <=> Fumarate + L-Arginine (R01086, EC 4.3.2.1). Catalysed by argininosuccinate lyase: argH (QMO80_003061).
(6) L-Arginine <=> CO2 + Ammonia. Reaction R13308.

[Further reactions]
- Acetyl-CoA <=> Acetoacetyl-CoA. 2 Acetyl-CoA <=> CoA + Acetoacetyl-CoA (R00238, EC 2.3.1.9). Catalysed by acetyl-CoA C-acetyltransferase: QMO80_002751.
- (5S,6S)-6-Amino-5-hydroxycyclohexa-1,3-diene-1-carboxylate <=> (1R,6S)-6-Amino-5-oxocyclohex-2-ene-1-carboxylate (R09707, EC 5.3.3.17). Catalysed by trans-2,3-dihydro-3-hydroxyanthranilate isomerase: QMO80_003382, QMO80_004169.
- (1R,6R)-6-Hydroxy-2-succinylcyclohexa-2,4-diene-1-carboxylate <=> 2-Succinylbenzoate. 2-Succinylbenzoate + H2O <=> (1R,6R)-6-Hydroxy-2-succinylcyclohexa-2,4-diene-1-carboxylate (R04031, EC 4.2.1.113). Catalysed by o-succinylbenzoate synthase: menC (QMO80_002585).
- Glycolate + Oxygen <=> Glyoxylate + Hydrogen peroxide (R00475, EC 1.1.3.15). Catalysed by glycolate dehydrogenase FAD-linked subunit: QMO80_001770; glycolate dehydrogenase FAD-binding subunit: glcE (QMO80_001769); glycolate dehydrogenase iron-sulfur subunit: glcF (QMO80_001768).
- Glycine <=> Ammonia. Glycine + Tetrahydrofolate + NAD+ <=> 5,10-Methylenetetrahydrofolate + Ammonia + CO2 + NADH + H+ (R01221, EC 1.4.1.27). Catalysed by glycine cleavage system P protein (glycine dehydrogenase): gcvP (QMO80_000303); dihydrolipoyl dehydrogenase: lpdA (QMO80_000607), lpdA (QMO80_002917), lpdA (QMO80_005975); glycine cleavage system T protein (aminomethyltransferase): gcvT (QMO80_000305); glycine cleavage system H protein: gcvH (QMO80_000304).
- GTP <=> 2,5-Diamino-6-(5-phospho-D-ribosylamino)pyrimidin-4(3H)-one. GTP + 4 H2O <=> Formate + 2,5-Diamino-6-(5-phospho-D-ribosylamino)pyrimidin-4(3H)-one + 2 Orthophosphate (R00425, EC 3.5.4.25). Catalysed by 3,4-dihydroxy 2-butanone 4-phosphate synthase / GTP cyclohydrolase II: QMO80_005858.
- 2,5-Diamino-6-(5-phospho-D-ribosylamino)pyrimidin-4(3H)-one <=> 5-Amino-6-(5'-phosphoribosylamino)uracil. 2,5-Diamino-6-(5-phospho-D-ribosylamino)pyrimidin-4(3H)-one + H2O <=> 5-Amino-6-(5'-phosphoribosylamino)uracil + Ammonia (R03459, EC 3.5.4.26). Catalysed by diaminohydroxyphosphoribosylaminopyrimidine deaminase / 5-amino-6-(5-phosphoribosylamino)uracil reductase: ribD (QMO80_001068).
- 5-Amino-6-(5'-phosphoribosylamino)uracil <=> 5-Amino-6-(5'-phospho-D-ribitylamino)uracil. 5-Amino-6-(5'-phospho-D-ribitylamino)uracil + NADP+ <=> 5-Amino-6-(5'-phosphoribosylamino)uracil + NADPH + H+ (R03458, EC 1.1.1.193). Catalysed by diaminohydroxyphosphoribosylaminopyrimidine deaminase / 5-amino-6-(5-phosphoribosylamino)uracil reductase: ribD.
- D-Ribulose 5-phosphate <=> L-3,4-Dihydroxybutan-2-one 4-phosphate. D-Ribulose 5-phosphate <=> L-3,4-Dihydroxybutan-2-one 4-phosphate + Formate (R07281, EC 4.1.99.12). Catalysed by 3,4-dihydroxy 2-butanone 4-phosphate synthase / GTP cyclohydrolase II: QMO80_005858.
- Demethylmenaquinol <=> Menaquinol. Demethylmenaquinol + S-Adenosyl-L-methionine <=> Menaquinol + S-Adenosyl-L-homocysteine (R09736, EC 2.1.1.163). Catalysed by demethylmenaquinone methyltransferase / 2-methoxy-6-polyprenyl-1,4-benzoquinol methylase: ubiE.
- D-Mannose 6-phosphate <=> D-Mannose 1-phosphate (R01818, EC 5.4.2.8). Catalysed by phosphomannomutase: QMO80_003641.
- Glycine <=> 5-Aminolevulinate. Succinyl-CoA + Glycine <=> 5-Aminolevulinate + CoA + CO2 (R00830, EC 2.3.1.37). Catalysed by 5-aminolevulinate synthase: hemA (QMO80_002958).
- Indoleglycerol phosphate <=> Indole. Indoleglycerol phosphate <=> Indole + D-Glyceraldehyde 3-phosphate (R02340, EC 4.2.1.20). Catalysed by tryptophan synthase alpha chain: trpA.
- L-Methionine <=> S-Adenosyl-L-methionine. Orthophosphate + Diphosphate + S-Adenosyl-L-methionine <=> ATP + L-Methionine + H2O (R00177, EC 2.5.1.6). Catalysed by S-adenosylmethionine synthetase: metK (QMO80_002205).
- L-4-Hydroxyphenylglycine + L-Arginine + L-Serine <=> Nocardicin G. 5 ATP + 3 L-4-Hydroxyphenylglycine + L-Arginine + L-Serine + H2O <=> 5 AMP + 5 Diphosphate + Nocardicin G + L-4-Hydroxyphenylglycyl-L-arginine (R10880). Catalysed by MbtH protein: QMO80_004869.
- L-Serine <=> O-Acetyl-L-serine. L-Serine + Acetyl-CoA <=> O-Acetyl-L-serine + CoA (R00586, EC 2.3.1.30). Catalysed by serine O-acetyltransferase: cysE (QMO80_000642), cysE (QMO80_003239).
- (R)-Pantoate + beta-Alanine <=> Pantothenate. ATP + (R)-Pantoate + beta-Alanine <=> AMP + Diphosphate + Pantothenate (R02473, EC 6.3.2.1). Catalysed by pantoate--beta-alanine ligase: panC (QMO80_004826).
- O-Phospho-L-homoserine <=> L-Threonine. O-Phospho-L-homoserine + H2O <=> L-Threonine + Orthophosphate (R01466, EC 4.2.3.1). Catalysed by threonine synthase: thrC (QMO80_001581).
- Phenylpyruvate <=> L-Phenylalanine. L-Phenylalanine + 2-Oxoglutarate <=> Phenylpyruvate + L-Glutamate (R00694, EC 2.6.1.57). Catalysed by aromatic-amino-acid transaminase: QMO80_004568.

The pathway described above: Biosynthesis of secondary metabolites - Rhizobium sp. BT03
KEGG pathway rhiz01110
Class: Pathway map
